One subsystem of KBase model GCF_000183345.1, a genome-scale metabolic model of Escherichia coli O83:H1 str. NRG 857C: 14 reactions and 21 genes.
The model file names no subsystems; reactions are grouped by the subsystem or pathway that their identifiers have in BiGG, VMH, KEGG or MetaCyc, so a group may be only a fragment of its pathway.

1. Propane-1,2-diol hydro-lyase, EC 4.2.1.28
   1,2-Propanediol => H2O + Propanal  (cytosol)
   Genes: NRG857_10160 or NRG857_10170 or NRG857_10165

2. (2S,3R)-3-hydroxybutane-1,2,3-tricarboxylate pyruvate-lyase (succinate-forming), EC 4.1.3.30
   Methylisocitrate <=> Pyruvate + Succinate  (cytosol)
   Genes: NRG857_01625

3. propanoyl-CoA:formate C-propanoyltransferase, EC 2.3.1.-, 2.3.1.54
   CoA + 2-Oxobutyrate <=> Formate + Propionyl-CoA  (cytosol)
   Genes: (NRG857_19740 and NRG857_15485 and NRG857_04110 and NRG857_03690) or NRG857_15485

4. propanoyl-CoA:oxaloacetate C-propanoyltransferase (thioester-hydrolysing, 1-carboxyethyl-forming), EC 2.3.3.5, 4.1.3.31
   H2O + Oxaloacetate + Propionyl-CoA => CoA + H+ + 2-Methylcitrate  (cytosol)
   Genes: NRG857_01630

5. 2-Hydroxybutane-1,2,3-tricarboxylate hydro-lyase, EC 4.2.1.79
   2-Methylcitrate <=> H2O + cis-2-Methylaconitate  (cytosol)
   Genes: NRG857_01635

6. (2S,3R)-3-Hydroxybutane-1,2,3-tricarboxylate hydro-lyase, EC 4.2.1.99
   Methylisocitrate <=> H2O + cis-2-Methylaconitate  (cytosol)
   Genes: NRG857_06560

7. propanoyl-CoA:phosphate propanoyltransferase, EC 2.3.1.-, 2.3.1.222, 2.3.1.8
   Phosphate + Propionyl-CoA <=> CoA + Propionyl phosphate  (cytosol)
   Genes: NRG857_11635

8. ATP:propanoate phosphotransferase, EC 2.7.2.1, 2.7.2.15
   ATP + Propionate <=> ADP + Propionyl phosphate  (cytosol)
   Genes: (NRG857_11630 and NRG857_15490) or NRG857_15490

9. Propanoate:CoA ligase (ADP-forming), EC 6.2.1.13
   ATP + CoA + Propionate <=> ADP + Phosphate + Propionyl-CoA  (cytosol)
   Genes: NRG857_20380 and NRG857_01640

10. glycerone-phosphate phosphate-lyase (methylglyoxal-forming), EC 4.2.3.3
   Glycerone-phosphate => Phosphate + 2-Oxopropanal  (cytosol)
   Genes: NRG857_04380

11. ATP:propanoate adenylyltransferase, EC 6.2.1.1, 6.2.1.17
   PPi + Propionyladenylate => ATP + Propionate  (cytosol)
   Genes: NRG857_20380

12. Propionyladenylate:CoA propionyltransferase, EC 6.2.1.1, 6.2.1.17
   CoA + Propionyladenylate => AMP + H+ + Propionyl-CoA  (cytosol)
   Genes: NRG857_20380

13. Propane-1,2-diol:NAD+ oxidoreductase, EC 1.1.1.77
   NAD + 1,2-Propanediol <=> NADH + H+ + L-Lactaldehyde  (cytosol)
   Genes: NRG857_13710

14. Acetoacetyl-CoA:acetate CoA-transferase, EC 2.8.3.-, 2.8.3.8
   Acetate + Acetoacetyl-CoA <=> Acetyl-CoA + Acetoacetate  (cytosol)
   Genes: NRG857_08485 and NRG857_11270 and NRG857_11275

Genes: NRG857_10160, NRG857_10170, NRG857_10165, NRG857_01630, NRG857_01625, NRG857_19740, NRG857_15485, NRG857_04110, NRG857_03690, NRG857_04380, NRG857_11635, NRG857_20380, NRG857_01640, NRG857_13710, NRG857_01635, NRG857_11630, NRG857_15490, NRG857_06560, NRG857_08485, NRG857_11270, NRG857_11275

Subsystem: Propanoate metabolism